Arginine and proline metabolism in Clostridioides difficile BI1
Subsystem of Clostridium_difficile_BI1_SEED_model (emmamglass/reconstructor), a genome-scale metabolic model of Clostridioides difficile BI1. It holds 22 reactions and 26 genes.
The model file names no subsystems; reactions are grouped by the subsystem or pathway that their identifiers have in BiGG, VMH, KEGG or MetaCyc, so a group may be only a fragment of its pathway.

- Acetyl-CoA + L-Glutamate => CoA + H+ + N-Acetyl-L-glutamate in the cytosol_0. Acetyl-CoA:L-glutamate N-acetyltransferase (EC 2.3.1.1), encoded by fig|699034.5.peg.2031.
- L-Glutamate + N-Acetylornithine <=> Ornithine + N-Acetyl-L-glutamate in the cytosol_0. N2-Acetyl-L-ornithine:L-glutamate N-acetyltransferase (EC 2.3.1.35), encoded by fig|699034.5.peg.2031.
- Ornithine + H+ => CO2 + Putrescine in the cytosol_0. L ornithine carboxy lyase putrescine forming (EC 4.1.1.17), encoded by fig|699034.5.peg.2049 or fig|699034.5.peg.1846.
- Ornithine => NH3 + L-Proline in the cytosol_0. L ornithine ammonia lyase cyclizing L proline forming (EC 4.3.1.12), encoded by fig|699034.5.peg.267 or fig|699034.5.peg.508.
- NADP + L-Proline <=> NADPH + 2 H+ + 1-Pyrroline-5-carboxylate in the cytosol_0. L-Proline:NADP+ 5-oxidoreductase (EC 1.5.1.2), encoded by fig|699034.5.peg.3310 or fig|699034.5.peg.1441.
- NAD + L-Proline <=> NADH + 2 H+ + 1-Pyrroline-5-carboxylate in the cytosol_0. L-Proline:NAD+ 5-oxidoreductase (EC 1.5.1.2), encoded by fig|699034.5.peg.1441 or fig|699034.5.peg.3310.
- L-Proline <=> D-Proline in the cytosol_0. proline racemase (EC 5.1.1.4), encoded by fig|699034.5.peg.3263.
- 5-Aminopentanoate + Lipoate <=> D-Proline + Dihydrolipoate in the cytosol_0. 5-Aminopentanoate:lipoate oxidoreductase (cyclizing) (EC 1.21.4.1, 1.4.1.12), encoded by fig|699034.5.peg.3267 or (fig|699034.5.peg.3266 or fig|699034.5.peg.3269 or fig|699034.5.peg.3265) or (fig|699034.5.peg.3269 or fig|699034.5.peg.3265 or fig|699034.5.peg.3266).
- H2O + N-Acetylornithine <=> Acetate + Ornithine in the cytosol_0. N2-Acetyl-L-ornithine amidohydrolase (EC 3.5.1.14, 3.5.1.16), encoded by fig|699034.5.peg.524.
- L-Arginine + GABA <=> Ornithine + 4-Guanidinobutanoate in the cytosol_0. L Arginine 4 aminobutanoate amidinotransferase (EC 2.1.4.1), encoded by fig|699034.5.peg.2107 or fig|699034.5.peg.2320 or fig|699034.5.peg.3077.
- Ornithine + Carbamoylphosphate => Phosphate + H+ + Citrulline in the cytosol_0. Carbamoyl-phosphate:L-ornithine carbamoyltransferase (EC 2.1.3.3), encoded by fig|699034.5.peg.2028.
- H2O + H+ + Creatinine <=> NH3 + N-Methylhydantoin in the cytosol_0. Creatinine iminohydrolase (EC 3.5.4.1, 3.5.4.21), encoded by fig|699034.5.peg.1730.
- NH3 + 2,5-Dioxopentanoate => H2O + H+ + 1-Pyrroline-4-hydroxy-2-carboxylate in the cytosol_0. 1-Pyrroline-4-hydroxy-2-carboxylate aminohydrolase (decyclizing) (EC 3.5.4.22), encoded by fig|699034.5.peg.1732.
- L-Glutamate5-semialdehyde => H2O + H+ + 1-Pyrroline-5-carboxylate in the cytosol_0. L-glutamate 5-semialdehyde dehydratase (spontaneous), encoded by unknown gene.
- H2O + NADP + gamma-glutamyl-gamma-butyraldehyde => NADPH + 2 H+ + gamma-Glutamyl-GABA in the cytosol_0. gamma-glutamyl-gamma aminobutyric acid dehydrogenase (EC 1.2.1.-), encoded by fig|699034.5.peg.3250.
- L-Arginine + H+ => CO2 + Agmatine in the cytosol_0. L arginine carboxy lyase agmatine forming (EC 4.1.1.19), encoded by fig|699034.5.peg.884.
- H2O + Agmatine => Urea + Putrescine in the cytosol_0. Agmatine amidinohydrolase (EC 3.5.3.11), encoded by fig|699034.5.peg.887.
- H2O + NADP + 4-Aminobutanal => NADPH + 2 H+ + GABA in the cytosol_0. 4-Aminobutyraldehyde:NAD+ oxidoreductase (EC 1.2.1.3), encoded by fig|699034.5.peg.2211.
- H2O + NAD + 4-Aminobutanal => NADH + 2 H+ + GABA in the cytosol_0. 4-aminobutanal:NAD+ 1-oxidoreductase (EC 1.2.1.-, 1.2.1.19, 1.2.1.3), encoded by fig|699034.5.peg.2211 or fig|699034.5.peg.3250.
- H2O + NAD + gamma-glutamyl-gamma-butyraldehyde => NADH + 2 H+ + gamma-Glutamyl-GABA in the cytosol_0. rxn05126 (EC 1.2.1.-), encoded by fig|699034.5.peg.3250.
- NADPH + H+ + n-acetylglutamyl-phosphate => NADP + Phosphate + 2-Acetamido-5-oxopentanoate in the cytosol_0. N acetyl L glutamate 5 semialdehyde NADP plus 5 oxidoreductase phosphrylating (EC 1.2.1.38), encoded by fig|699034.5.peg.2032.
- H2O + 3 H+ + Allophanate => 2 CO2 + 2 NH3 in the cytosol_0. Urea-1-carboxylate amidohydrolase (EC 3.5.1.54), encoded by fig|699034.5.peg.1324 and fig|699034.5.peg.1323.